515619.6 (emmamglass/PATHGENN): One carbon pool by folate
Organism: Agathobacter rectalis ATCC 33656
14 reactions and 13 genes.
The model file names no subsystems; reactions are grouped by the subsystem or pathway that their identifiers have in BiGG, VMH, KEGG or MetaCyc, so a group may be only a fragment of its pathway.
Identifiers like rum:CK1_06990 are KEGG genes, often of other species, which seem to stand in for this genome's matching genes.

1. 5-Formyltetrahydrofolate Cyclo-Ligase (rxn32228_c), EC 6.3.3.2
   5-Formyltetrahydrofolate + ATP → ADP + Phosphate + 5-10-Methenyltetrahydrofolate  (cytosol)
   Genes: rum:CK1_06990 or ere:EUBREC_1650 or lcn:C270_04450

2. Methenyltetrahydrofolate Cyclohydrolase (rxn35246_c), EC 3.5.4.9
   H+ + 10-Formyltetrahydrofolate ⇌ 5-10-Methenyltetrahydrofolate + H2O  (cytosol)
   Genes: ere:EUBREC_1957

3. Methylenetetrahydrofolate Dehydrogenase (Nadp+) (rxn32777_c), EC 1.5.1.5
   NADPH + 5-10-Methenyltetrahydrofolate ⇌ NADP + 5-10-Methylenetetrahydrofolate  (cytosol)
   Genes: ere:EUBREC_1957

4. 5-Methyltetrahydrofolate:Nad+ Oxidoreductase (rxn35346_c), EC 1.5.1.20
   NADH + H+ + 5-10-Methylenetetrahydrofolate ⇌ NAD + 5-Methyltetrahydrofolate  (cytosol)
   Genes: bbar:RHAL1_02630 or ere:EUBREC_2200

5. 5,10-methylenetetrahydrofolate reductase (FADH)-(NADP) (rxn31870_c), EC 1.5.1.20
   NADPH + H+ + 5-10-Methylenetetrahydrofolate ⇌ NADP + 5-Methyltetrahydrofolate  (cytosol)
   Genes: bbar:RHAL1_02630 or ere:EUBREC_2200

6. N2-Formyl-N1-(5-phospho-D-ribosyl)glycinamide formyltransferase (rxn35343_c), EC 2.1.2.2
   2 H+ + Tetrahydrofolate + N-Formyl-GAR ⇌ H2O + 5-10-Methenyltetrahydrofolate + GAR  (cytosol)
   Genes: ere:EUBREC_1126

7. 10-Formyltetrahydrofolate:L-methionyl-tRNA N-formyltransferase (rxn30128_c), EC 2.1.2.9
   10-Formyltetrahydrofolate + L-Methionyl-tRNA ⇌ N-Formylmethionyl-tRNA + H+ + Tetrahydrofolate  (cytosol)
   Genes: thef:E1B22_08265 or ere:EUBREC_2345 or srb:P148_SR1C001G0826 or tmr:Tmar_0918

8. Formate--Tetrahydrofolate Ligase (rxn31923_c), EC 6.3.4.3
   ATP + Formate + Tetrahydrofolate ⇌ ADP + Phosphate + 10-Formyltetrahydrofolate  (cytosol)
   Genes: ere:EUBREC_1958

9. 5,6,7,8-Tetrahydrofolate:Nadp+ Oxidoreductase (rxn12649_c), EC 1.5.1.3
   Folate + 2 NADPH + 2 H+ ⇌ 2 NADP + Tetrahydrofolate  (cytosol)
   Genes: ere:EUBREC_1249

10. 5,6,7,8-tetrahydrofolate:NADP+ oxidoreductase (rxn30104_c), EC 1.5.1.3
   NADP + Tetrahydrofolate ⇌ NADPH + H+ + Dihydrofolate  (cytosol)
   Genes: ere:EUBREC_1249

11. Dihydrofolate:NAD+ oxidoreductase (rxn01601_c), EC 1.5.1.3
   NAD + Dihydrofolate ⇌ NADH + H+ + Folate  (cytosol)
   Genes: ere:EUBREC_1249

12. 5,6,7,8-Tetrahydrofolate:NAD+ oxidoreductase (rxn14120_c), EC 1.5.1.3
   2 NAD + Tetrahydrofolate ⇌ 2 NADH + 2 H+ + Folate  (cytosol)
   Genes: ere:EUBREC_1249

13. Dihydrofolate:NADP+ oxidoreductase (rxn01602_c), EC 1.5.1.3
   NADP + Dihydrofolate ⇌ NADPH + H+ + Folate  (cytosol)
   Genes: ere:EUBREC_1249

14. 5,6,7,8-Tetrahydrofolate:NAD+ oxidoreductase (rxn32434_c), EC 1.5.1.3
   NADH + H+ + Dihydrofolate ⇌ NAD + Tetrahydrofolate  (cytosol)
   Genes: ere:EUBREC_1249